One subsystem of 742723.0 (lanl/friendlyNets), a genome-scale metabolic model of Lachnospiraceae bacterium 2_1_46FAA: 3 reactions and 2 genes.
The model file names no subsystems; reactions are grouped by the subsystem or pathway that their identifiers have in BiGG, VMH, KEGG or MetaCyc, so a group may be only a fragment of its pathway.

reaction | equation | compartment | EC | gene rule | PMID
L-Histidinol-phosphate phosphohydrolase | L-histidinol-phosphate + H2O → L-Histidinol + Phosphate | cytosol | 3.1.3.15 | EGG84795.1 | -
Phosphoribosyl-ATP pyrophosphohydrolase | Phosphoribosyl-ATP + H2O → PPi + 2 H+ + Phosphoribosyl-AMP | cytosol | 3.6.1.31 | EGG84168.1 | -
1-(5-phospho-D-ribosyl)-AMP 1,6-hydrolase | Phosphoribosyl-AMP + H2O ⇌ phosphoribosylformiminoaicar-phosphate | cytosol | 3.5.4.19 | EGG84168.1 | -

Subsystem: Histidine metabolism